Pyruvate metabolism in Ruminococcaceae bacterium D5
Subsystem of 1520815.0 (lanl/friendlyNets), a genome-scale metabolic model of Ruminococcaceae bacterium D5. It holds 4 reactions and 5 genes.
The model file names no subsystems; reactions are grouped by the subsystem or pathway that their identifiers have in BiGG, VMH, KEGG or MetaCyc, so a group may be only a fragment of its pathway.

reaction | equation | compartment | EC | gene rule | PMID
oxaloacetate carboxy-lyase (pyruvate-forming) | Oxaloacetate + H+ → CO2 + Pyruvate | cytosol | 1.1.1.38, 1.1.1.40, 4.1.1.112 | SFI65640.1 or SFI73831.1 | -
ATP:pyruvate,phosphate phosphotransferase | ATP + Phosphate + Pyruvate → PPi + AMP + Phosphoenolpyruvate + 2 H+ | cytosol | 2.7.9.1 | SFI99709.1 | -
(S)-Malate:NADP+ oxidoreductase(oxaloacetate-decarboxylating) | NADP + L-Malate → NADPH + CO2 + Pyruvate | cytosol | 1.1.1.40 | SFJ00448.1 | -
(R)-S-Lactoylglutathione methylglyoxal-lyase (isomerizing) | (R)-S-Lactoylglutathione ⇌ GSH + 2-Oxopropanal | cytosol | 4.4.1.5 | SFI92187.1 | -